Oxidative Phosphorylation in an organism or community that the file does not name
Subsystem of model (cdalldorf/coralme), a genome-scale metabolic model of an organism or community that the file does not name. It holds 24 reactions and 62 genes.
The model file names no subsystems; reactions are grouped by the subsystem or pathway that their identifiers have in BiGG, VMH, KEGG or MetaCyc, so a group may be only a fragment of its pathway.

- ADP [cytosol] + 4 H+ [periplasm] + Phosphate [cytosol] -> ATP [cytosol] + H2O [cytosol] + 3 H+ [cytosol]. ATP synthase (four protons for one ATP) (periplasm) (EC 3.6.3.14), encoded by G_PA14_73260 [JHW37_29745] and G_PA14_73310 [JHW37_29765] and G_PA14_73230 [JHW37_29730] and G_PA14_73240 [JHW37_29735] and G_PA14_73300 [JHW37_29760] and G_PA14_73290 [JHW37_29755] and G_PA14_73250 [JHW37_29740] and G_PA14_73280 [JHW37_29750] and G_PA14_73320 [JHW37_29770]. MetaNetX MNXR96136.
- 2 Ferricytochrome c [cytosol] + 2 H+ [cytosol] + Ubiquinol-8 [cytosol] -> 2 Ferrocytochrome c [cytosol] + 2 H+ [periplasm] + Ubiquinone-8 [cytosol]. Ubiquinol   cytochrome c reductase (EC 1.10.2.2), encoded by G_PA14_57570 [JHW37_23715] and G_PA14_57560 [JHW37_23710] and G_PA14_57540 [JHW37_23705]. MetaNetX MNXR96964.
- Glycerol 3-phosphate + Ubiquinone-8 -> Dihydroxyacetone phosphate + Ubiquinol-8 in the cytosol. Glycerol-3-phosphate dehydrogenase (ubiquinone-8) (EC 1.1.5.3), encoded by G_PA14_24950 [JHW37_09685] or G_PA14_17930 [JHW37_06945]. Rhea 28751, 28752; MetaNetX MNXR99880.
- D-Glucose [periplasm] + H2O [periplasm] + Ubiquinone-8 [cytosol] -> D-Gluconate [periplasm] + H+ [periplasm] + Ubiquinol-8 [cytosol]. Glucose dehydrogenase (ubiquinone-8 as acceptor) (periplasm) (EC 1.1.5.2), encoded by G_PA14_34970 [JHW37_14115]. MetaNetX MNXR100177.
- L-Lactate + Ubiquinone-8 -> Pyruvate + Ubiquinol-8 in the cytosol. L-Lactate dehydrogenase (ubiquinone) (EC 1.1.2.3), encoded by G_PA14_63090 [JHW37_25650]. MetaNetX MNXR101273.
- H2O + Pyruvate + Ubiquinone-8 -> Acetate + CO2 + Ubiquinol-8 in the cytosol. Pyruvate oxidase (EC 1.2.5.1), encoded by G_PA14_37340 [JHW37_15150] or G_PA14_69925 [JHW37_28340]. Rhea 29167, 29168; MetaNetX MNXR103067.
- H2O + Pyruvate + Ubiquinone-9 -> Acetate + CO2 + Ubiquinol-9 in the cytosol. Pyruvate oxidase (EC 1.2.5.1), encoded by G_PA14_37340 [JHW37_15150] or G_PA14_69925 [JHW37_28340]. Rhea 29167, 29168; MetaNetX MNXR103067.
- 4 H+ [cytosol] + Nicotinamide adenine dinucleotide - reduced [cytosol] + Ubiquinone-8 [cytosol] -> 3 H+ [periplasm] + Nicotinamide adenine dinucleotide [cytosol] + Ubiquinol-8 [cytosol]. NADH dehydrogenase (ubiquinone-8 & 3 protons) (periplasm) (EC 1.6.5.3), encoded by G_PA14_30020 [JHW37_12170] and G_PA14_30010 [JHW37_12165] and G_PA14_29990 [JHW37_12160] and G_PA14_29980 [JHW37_12155] and G_PA14_29970 [JHW37_12150] and G_PA14_29940 [JHW37_12145] and G_PA14_29930 [JHW37_12140] and G_PA14_29920 [JHW37_12135] and G_PA14_29900 [JHW37_12130] and G_PA14_29890 [JHW37_12125] and G_PA14_29880 [JHW37_12120] and G_PA14_29860 [JHW37_12115] and G_PA14_29850 [JHW37_12110]. MetaNetX MNXR101864.
- H+ + Nicotinamide adenine dinucleotide - reduced + Ubiquinone-8 -> Nicotinamide adenine dinucleotide + Ubiquinol-8 in the cytosol. NADH dehydrogenase (ubiquinone-8 ) (EC 1.6.5.2, 1.6.99.3), encoded by G_PA14_58870 [JHW37_24325]. Rhea 29107, 29108; MetaNetX MNXR101872.
- H+ + Nicotinamide adenine dinucleotide phosphate - reduced + Ubiquinone-8 -> Nicotinamide adenine dinucleotide phosphate + Ubiquinol-8 in the cytosol. NADPH Quinone Reductase (Ubiquinone-8) (EC 1.6.5.2, 1.6.5.5), encoded by G_PA14_00250 [JHW37_00115]. Rhea 29111, 29112; MetaNetX MNXR101891.
- Nicotinamide adenine dinucleotide + Nicotinamide adenine dinucleotide phosphate - reduced -> Nicotinamide adenine dinucleotide - reduced + Nicotinamide adenine dinucleotide phosphate in the cytosol. NAD transhydrogenase (EC 1.6.1.1, 1.6.1.2, 1.6.1.3), encoded by G_PA14_25390 [JHW37_09855]. Rhea 11692, 11693; KEGG R00112; MetaNetX MNXR101898.
- 2 H+ [periplasm] + Nicotinamide adenine dinucleotide - reduced [cytosol] + Nicotinamide adenine dinucleotide phosphate [cytosol] -> 2 H+ [cytosol] + Nicotinamide adenine dinucleotide [cytosol] + Nicotinamide adenine dinucleotide phosphate - reduced [cytosol]. NAD(P) transhydrogenase (periplasm) (EC 1.6.1.1, 1.6.1.2), encoded by G_PA14_02470 [JHW37_00940] and G_PA14_02450 [JHW37_00930] and G_PA14_02460 [JHW37_00935]. MetaNetX MNXR104805.
- H+ + Nicotinamide adenine dinucleotide phosphate - reduced + Oxidized thioredoxin -> Nicotinamide adenine dinucleotide phosphate + Reduced thioredoxin in the cytosol. Thioredoxin reductase (NADPH) (EC 1.6.4.5, 1.8.1.9), encoded by (G_PA14_69200 [JHW37_28050] and G_PA14_53290 [JHW37_22080]) or (G_PA14_30280 [JHW37_12275] and G_PA14_69200 [JHW37_28050]). KEGG R02016; MetaNetX MNXR104766.
- 2 O2 + Ubiquinol-8 -> 2 H+ + 2 Superoxide anion + Ubiquinone-8 in the cytosol. Quinol monooxygenase (Ubiquinol-8), encoded by G_PA14_18180 [JHW37_07040]. Rhea 29175, 29176; MetaNetX MNXR103392.
- Formate [periplasm] + 2 H+ [cytosol] + Ubiquinone-8 [cytosol] -> CO2 [periplasm] + H+ [periplasm] + Ubiquinol-8 [cytosol]. Formate dehydrogenase (quinone-8) (periplasm) (EC 1.2.1.2), encoded by G_PA14_63580 [JHW37_25840] and G_PA14_63605 [JHW37_25845] and G_PA14_63570 [JHW37_25835]. Rhea 29075, 29076; MetaNetX MNXR99478.
- Flavin adenine dinucleotide reduced + Ubiquinone-8 -> Flavin adenine dinucleotide oxidized + Ubiquinol-8 in the cytosol. SUCD4i (EC 1.5.5.1), encoded by G_PA14_25880 [JHW37_10060] and G_PA14_25860 [JHW37_10055] and G_PA14_25840 [JHW37_10050]. MetaNetX MNXR104630.
- Ubiquinone-8 + Succinate -> Fumarate + Ubiquinol-8 in the cytosol. Succinate dehydrogenase (irreversible) (EC 1.3.5.1, 1.3.5.4), encoded by G_PA14_44020 [JHW37_17470] and G_PA14_44030 [JHW37_17475] and G_PA14_44050 [JHW37_17480] and G_PA14_44060 [JHW37_17485]. Rhea 29187, 29188; MetaNetX MNXR99641.
- Ubiquinone-9 + Succinate -> Fumarate + Ubiquinol-9 in the cytosol. Succinate dehydrogenase (irreversible) (EC 1.3.5.1, 1.3.5.4), encoded by G_PA14_44020 [JHW37_17470] and G_PA14_44030 [JHW37_17475] and G_PA14_44050 [JHW37_17480] and G_PA14_44060 [JHW37_17485]. Rhea 29187, 29188; MetaNetX MNXR99641.
- 2 H+ [cytosol] + Nitrate [cytosol] + Ubiquinol-8 [cytosol] -> H2O [cytosol] + 2 H+ [periplasm] + Nitrite [cytosol] + Ubiquinone-8 [cytosol]. Nitrate reductase (Ubiquinol-8) (periplasm) (EC 1.7.99.4), encoded by G_PA14_13810 [JHW37_05370] and G_PA14_13830 [JHW37_05375] and G_PA14_13800 [JHW37_05365] and G_PA14_13780 [JHW37_05360]. Rhea 29147, 29148; MetaNetX MNXR101986.
- 5 H+ + 3 Nicotinamide adenine dinucleotide - reduced + Nitrite -> 2 H2O + 3 Nicotinamide adenine dinucleotide + Ammonium in the cytosol. Nitrite Reductase (NADH) (EC 1.7.1.15, 1.7.1.4), encoded by G_PA14_41530 [JHW37_16670] and G_PA14_41540 [JHW37_16675]. Rhea 24628, 24629; KEGG R00787; MetaNetX MNXR102062.
- 2 H+ [cytosol] + Nitrate [cytosol] + Ubiquinol-9 [cytosol] -> H2O [cytosol] + 2 H+ [periplasm] + Nitrite [cytosol] + Ubiquinone-9 [cytosol]. Nitrate reductase (Ubiquinol-8) (periplasm) (EC 1.7.99.4), encoded by G_PA14_13810 [JHW37_05370] and G_PA14_13830 [JHW37_05375] and G_PA14_13800 [JHW37_05365] and G_PA14_13780 [JHW37_05360]. Rhea 29147, 29148; MetaNetX MNXR101986.
- D-Glucose [periplasm] + H2O [periplasm] + Ubiquinone-9 [cytosol] -> D-Gluconate [periplasm] + H+ [periplasm] + Ubiquinol-9 [cytosol]. Glucose dehydrogenase (ubiquinone-8 as acceptor) (periplasm) (EC 1.1.5.2), encoded by G_PA14_34970 [JHW37_14115]. MetaNetX MNXR100177.
- Formate [periplasm] + 2 H+ [cytosol] + Ubiquinone-9 [cytosol] -> CO2 [periplasm] + H+ [periplasm] + Ubiquinol-9 [cytosol]. Formate dehydrogenase (quinone-8) (periplasm) (EC 1.2.1.2), encoded by G_PA14_63580 [JHW37_25840] and G_PA14_63605 [JHW37_25845] and G_PA14_63570 [JHW37_25835]. Rhea 29075, 29076; MetaNetX MNXR99478.
- 4 H+ [cytosol] + 0.5 O2 [cytosol] + Ubiquinol-8 [cytosol] -> H2O [cytosol] + 4 H+ [periplasm] + Ubiquinone-8 [cytosol]. Cytochrome oxidase bo3 (ubiquinol-8: 4 protons) (periplasm) (EC 1.10.3.-, 2.5.1.-), encoded by G_PA14_47210 [JHW37_19065] and G_PA14_47190 [JHW37_19060] and G_PA14_47180 [JHW37_19055] and G_PA14_47160 [JHW37_19050] and G_PA14_47150 [JHW37_19045]. MetaNetX MNXR97036. Closed in the default model.